Cell Envelope Biosynthesis in an organism or community that the file does not name
Subsystem of bin8.mdl (vicru93/Community-scale-metabolic-modelling-in-AD), a genome-scale metabolic model of an organism or community that the file does not name. It holds 7 reactions and 5 genes.
The model file names no subsystems; reactions are grouped by the subsystem or pathway that their identifiers have in BiGG, VMH, KEGG or MetaCyc, so a group may be only a fragment of its pathway.

reaction | equation | compartment | EC | gene rule | PMID
acyl-[acyl-carrier-protein] synthetase  (n-C16:1) | ATP + ACP + hexadecenoate → PPi + AMP + 2 H+ + Hexadecenoyl-ACP | cytosol | 6.2.1.20 | bin8_SPAdes_re-assembly_contigs.fa_assembly.RAST.CDS.1640 and bin8_SPAdes_re-assembly_contigs.fa_assembly.RAST.CDS.1640_mRNA | -
3-hydroxyacyl-[acyl-carrier-protein] dehydratase (n-C12:1) | (R)-3-hydroxy-cis-dodec-5-enoyl-[acyl-carrier protein] ⇌ H2O + trans-3-cis-5-dodecenoyl-[acyl-carrier protein] | cytosol | 4.2.1.61 | bin8_SPAdes_re-assembly_contigs.fa_assembly.RAST.CDS.444 | -
laurate-[acyl-carrier-protein] ligase | ATP + ddca + ACP → PPi + AMP + H+ + Dodecanoyl-ACP | cytosol | 6.2.1.20 | bin8_SPAdes_re-assembly_contigs.fa_assembly.RAST.CDS.1640 and bin8_SPAdes_re-assembly_contigs.fa_assembly.RAST.CDS.1640_mRNA | -
3-hydroxyacyl-[acyl-carrier-protein] dehydratase (n-C18:0) | R-3-Hydroxyoctadecanoyl-acyl-carrierprotein- ⇌ H2O + trans-octadec-2-enoyl-[acyl-carrier protein] | cytosol | 4.2.1.61 | bin8_SPAdes_re-assembly_contigs.fa_assembly.RAST.CDS.444 | -
enoyl-[acyl-carrier-protein] reductase (NADH) (n-C18:0) | NADH + H+ + trans-octadec-2-enoyl-[acyl-carrier protein] ⇌ NAD + Octadecanoyl-ACP | cytosol | 1.3.1.9 | bin8_SPAdes_re-assembly_contigs.fa_assembly.RAST.CDS.1560_mRNA and bin8_SPAdes_re-assembly_contigs.fa_assembly.RAST.CDS.1560 | -
acyl-[acyl-carrier-protein] synthetase  (n-C14:1) | ATP + ACP + tetradecenoate → PPi + AMP + 2 H+ + Tetradecenoyl-ACP | cytosol | 6.2.1.20 | bin8_SPAdes_re-assembly_contigs.fa_assembly.RAST.CDS.1640 and bin8_SPAdes_re-assembly_contigs.fa_assembly.RAST.CDS.1640_mRNA | -
3-hydroxyacyl-[acyl-carrier-protein] dehydratase (n-C14:1) | (R)-3-hydroxy-cis-myristol-7-eoyl-[acyl-carrier protein] ⇌ H2O + trans-3-cis-7-myristoleoyl-[acyl-carrier protein] | cytosol | 4.2.1.61 | bin8_SPAdes_re-assembly_contigs.fa_assembly.RAST.CDS.444 | -